protein (wtscott31/megasphaera-mjr8396c-gem): oleandomycin activation/inactivation
Organism: Bifidobacterium adolescentis
3 reactions and 8 genes.

- H2O + ATP => Phosphate + H+ + ADP in the cytosol. ATP phosphohydrolase (protein-secreting) (EC 7.1.2.2), encoded by WP_038445151.1 or WP_003806539.1.
- H2O [cytosol] + ATP [cytosol] + Puromycin [cytosol] => Phosphate [cytosol] + H+ [cytosol] + ADP [cytosol] + Puromycin [extracellular space]. xenobiotic-transporting ATPase (EC 7.6.2.2), encoded by WP_033500164.1 or WP_038443856.1 or WP_038443858.1 or WP_038445027.1 or WP_038445477.1 or WP_051872067.1.
- H2O [cytosol] + ATP [cytosol] + Clavulanate [cytosol] => Phosphate [cytosol] + H+ [cytosol] + ADP [cytosol] + Clavulanate [extracellular space]. Clavulanate-exporting ATPase (EC 7.6.2.2), encoded by WP_033500164.1 or WP_038443856.1 or WP_038443858.1 or WP_038445027.1 or WP_038445477.1 or WP_051872067.1.